One subsystem of DrugDeletion (sysbiolux/ISB705MetabolicNetworkModeling), a genome-scale metabolic model of Homo sapiens: 16 reactions and 15 genes.

- H+ + S-Adenosyl-L-Methionine => CO2 + S-Adenosylmethioninamine in the cytosol. Adenosylmethionine Decarboxylase (EC 4.1.1.50), encoded by AMD1. PMID 2460457.
- H2O + Oxygen + N-Acetylputrescine => Hydrogen Peroxide + Ammonium + 4-Acetamidobutanal in the cytosol. N-Acetylputrescine: Oxygen Oxireductase (Deaminating) (EC 1.4.3.4), encoded by MAOA or MAOB. PMID 4156831.
- H+ + L-Arginine => CO2 + Agmatine in the mitochondrion. Arginine Decarboxylase, Mitochondrial (EC 4.1.1.19), encoded by AZIN2. PMID 14752610.
- H2O + Agmatine => Putrescine + Urea in the mitochondrion. Agmatinase, Mitochondrial (EC 3.5.3.11), encoded by AGMAT. PMID 11804860, 11914032, 15028567, 15465778.
- Oxygen + H2O + D-Arginine => Hydrogen Peroxide + Ammonium + 5-Guanidino-2-Oxopentanoic Acid in the peroxisome. D-Arginine Oxidase, Perixosomal (EC 1.4.3.3), encoded by DAO. PMID 8103425, 9153402.
- Orthophosphate + 5-Methylthioadenosine => Adenine + 5-Methylthio-5-Deoxy-D-Ribose 1-Phosphate in the cytosol. 5'-Methylthioadenosine Phosphorylase (EC 2.4.2.28), encoded by MTAP. PMID 16000004, 2543672, 3091600.
- 5-Methylthio-5-Deoxy-D-Ribose 1-Phosphate <=> 5-Methylthio-5-Deoxy-D-Ribulose 1-Phosphate in the cytosol. 5-Methylthioribose-1-Phosphate Isomerase (EC 5.3.1.23), no gene assigned. PMID 2543672.
- 5-Methylthio-5-Deoxy-D-Ribulose 1-Phosphate => H2O + 2,3-Diketo-5-Methylthio-1-Phosphopentane in the cytosol. 5-Methylthio-5-Deoxy-D-Ribulose 1-Phosphate Dehydratase (EC 4.2.1.109), no gene assigned. PMID 2543672. JLR- Based on reaction given for B. subtilis (Sekowska A and A. Danchin paper(2002) )
- Oxygen + H+ + NADPH + L-Arginine => H2O + NADP+ + N-(Omega)-Hydroxyarginine in the cytosol. Nitric Oxide Synthase (Intermediate Forming) (EC 1.14.13.39), encoded by NOS3 or NOS2P2 or NOS1 or NOS2 or NOS2 or NOS2P1. PMID 7545544, 7558036.
- 2 H2O + NAD+ + L-1-Pyrroline-3-Hydroxy-5-Carboxylate => H+ + NADH + Erythro-4-Hydroxy-L-Glutamate in the mitochondrion. L-1-Pyrroline-3-Hydroxy-5-Carboxylate Dehydrogenase (EC 1.5.1.12), encoded by ALDH4A1 or ALDH4A1. PMID 12660328, 15849464, 500817.
- Erythro-4-Hydroxy-L-Glutamate + Oxaloacetate => L-Aspartate + 4-Hydroxy-2-Oxoglutarate in the mitochondrion. L-Erythro-4-Hydroxyglutamate:2-Oxoglutarate Aminotransferase 2, Mitochondrial (EC 2.6.1.21), encoded by GOT2. PMID 12660328, 15849464. NCD SAB oaa -> asp-L
- 4-Hydroxy-2-Oxoglutarate <=> Pyruvate + Glyoxylate in the mitochondrion. 2-Dehydro-3-Deoxy-Phosphogluconate Aldolase, Mitochondrial (EC 4.1.2.14), no gene assigned. PMID 12660328, 14193832, 15849464, 9783918. IT rxn is done by 4.1.2.14 and 4.1.3.16 mitochondrial isozyme - NCD
- 2-Oxoglutarate + Erythro-4-Hydroxy-L-Glutamate => L-Glutamate + 4-Hydroxy-2-Oxoglutarate in the mitochondrion. L-Erythro-4-Hydroxyglutamate:2-Oxoglutarate Aminotransferase, Mitochondrial (EC 2.6.1.1), encoded by GOT2. PMID 15849464.
- H2O + H+ + L-1-Pyrroline-3-Hydroxy-5-Carboxylate <=> L-4-Hydroxyglutamic Semialdehyde in the mitochondrion. L-1-Pyrroline-3-Hydroxy-5-Carboxylate Spontaneous Conversion to L-4-Hydroxyglutamate Semialdehyde, Mitochondrial (EC 5.3.1.9), no gene assigned. PMID 12660328, 15849464. taken from KEGG map. No enzyme assigned, so assumed this is a non-enzymatic reaction. NCD
- H2O + NAD+ + L-4-Hydroxyglutamic Semialdehyde => 2 H+ + NADH + Erythro-4-Hydroxy-L-Glutamate in the mitochondrion. L-4-Hydroxyglutamate Semialdehyde Dehydrogenase, Mitochondrial (EC 1.2.1, 1.2.1.88), encoded by ALDH4A1 or ALDH4A1. PMID 15849464.
- FAD + L-Proline => H+ + FADH2 + 1-Pyrroline-5-Carboxylate in the cytosol. Proline Dehydrogenase (EC 1.5.99.8), encoded by PRODH2. PMID 10192398.

Genes: ALDH4A1, AMD1, AGMAT, MAOA, MAOB, AZIN2, DAO, GOT2, MTAP, NOS3, NOS2P2, NOS1, NOS2, NOS2P1, PRODH2

Subsystem: Arginine and proline metabolism